# De Novo Triacylglycerol Biosynthesis TG(20:0/20:4(5Z,8Z,11Z,14Z)/18:1(9Z)) (PW170842)

Organism: Rattus norvegicus
Category: Metabolic
Propagated by homology from PW020130

## Summary
A triglyceride (TG, triacylglycerol, TAG, or triacylglyceride) is an ester derived from glycerol and three fatty acids. Triglycerides are the main constituents of body fat in humans and other animals, as well as vegetable fat. They are also present in the blood to enable the bidirectional transference of adipose fat and blood glucose from the liver, and are a major component of human skin oils. (Wikipedia) De novo biosynthesis of triglycerides is also known as the phosphatidic acid pathway, and it is mainly associated with the liver and adipose tissue. All membrane-localized enzymes are coloured dark green in the image. First, dihydroxyacetone phosphate (or glycerone phosphate) from glycolysis is used by the cytosolic enzyme glycerol-3-phosphate dehydrogenase [NAD(+)] to synthesize sn-glycerol 3-phosphate. Second, the mitochondrial outer membrane enzyme glycerol-3-phosphate acyltransferase esterifies an acyl-group to the sn-1 position of sn-glycerol 3-phosphate to form 1-acyl-sn-glycerol 3-phosphate (lysophosphatidic acid or LPA). The next three steps are localized to the endoplasmic reticulum membrane. The enzyme 1-acyl-sn-glycerol-3-phosphate acyltransferase converts LPA into phosphatidic acid (1,2-diacyl-sn-glycerol 3-phosphate) by esterifying an acyl-group to the sn-2 position of the glycerol backbone. Next, magnesium-dependent phosphatidate phosphatase catalyzes the conversion of phosphatidic acid into diacylglycerol. Last, the enzyme diacylglycerol O-acyltransferase synthesizes triacylglycerol from diacylglycerol and a fatty acyl-CoA.